Nostoc-punctiforme (paromita98/RECONSTRUCTION-OF-GENOME-SCALE-METABOLIC-MODEL): 3,5-dichlorocatechol degradation
Organism: Nostoc punctiforme
13 reactions and 4 genes.

1. 4-Carboxymethylenebut-2-en-4-olide lactonohydrolase (rxn02747_c0), EC 3.1.1.45
   H2O + 4-Carboxymethylenebut-2-en-4-olide → H+ + Maleylacetate  (cytosol)
   Genes: NC_010628_1_1606361_1607185

2. 3-oxoadipate:NAD+ oxidoreductase (rxn02141_c0), EC 1.3.1.32
   H+ + NADH + Maleylacetate → NAD + 3-Oxoadipate  (cytosol)
   Genes: NC_010628_1_1438454_1439893 or NC_010628_1_5750483_5749086 or NC_010628_1_6551377_6552798

3. 3-oxoadipate:NADP+ oxidoreductase (rxn02142_c0), EC 1.3.1.32
   H+ + NADPH + Maleylacetate → NADP + 3-Oxoadipate  (cytosol)
   Genes: NC_010628_1_1438454_1439893 or NC_010628_1_5750483_5749086 or NC_010628_1_6551377_6552798

4. 5-fluoromuconolactone lactonohydrolase (rxn07908_c0), EC 3.1.1.45
   H2O + 5-Fluoromuconolactone ⇌ 2 H+ + F- + Maleylacetate  (cytosol)
   Genes: NC_010628_1_1606361_1607185

5. 4-fluoromuconolactone lactonohydrolase (rxn07909_c0), EC 3.1.1.45
   H2O + 4-Fluoromuconolactone ⇌ 2 H+ + F- + Maleylacetate  (cytosol)
   Genes: NC_010628_1_1606361_1607185

6. Protoanemonin lactonohydrolase (rxn03800_c0), EC 3.1.1.45
   H2O + Protoanemonin → H+ + cis-Acetylacrylate  (cytosol)
   Genes: NC_010628_1_1606361_1607185

7. rxn03801 (rxn03801_c0), EC 3.1.1.45
   H2O + cis-2-Chlorodienelactone → H+ + 2-Chloromaleylacetate  (cytosol)
   Genes: NC_010628_1_1606361_1607185

8. 4-carboxymethylenebut-2-en-4-olide lactonohydrolase (rxn04650_c0), EC 3.1.1.45
   H2O + 2,5-Dichloro-carboxymethylenebut-2-en-4-olide → H+ + 2,5-Dichloro-4-oxohex-2-enedioate  (cytosol)
   Genes: NC_010628_1_1606361_1607185

9. 4-carboxymethylenebut-2-en-4-olide lactonohydrolase (rxn04653_c0), EC 3.1.1.45
   H2O + trans-4-Carboxymethylenebut-2-en-4-olide → H+ + Maleylacetate  (cytosol)
   Genes: NC_010628_1_1606361_1607185

10. 2,3,5-trichlorodienelactone lactonohydrolase (rxn15998_c0), EC 3.1.1.45
   H2O + 2,3,5-Trichlorodienelactone → H+ + 2,3,5-Trichloromaleylacetate  (cytosol)
   Genes: NC_010628_1_1606361_1607185

11. dienelactone hydrolase (rxn16082_c0), EC 3.1.1.45
   H2O + 3-Chloro-2-methyldienelactone → H+ + 3-Chloro-2-methylmaleylacetate  (cytosol)
   Genes: NC_010628_1_1606361_1607185

12. dienelactone hydrolase (rxn16084_c0), EC 3.1.1.45
   H2O + 2-Chloro-5-methyl-cis-dienelactone → H+ + 2-Chloro-5-methylmaleylacetate  (cytosol)
   Genes: NC_010628_1_1606361_1607185

13. maleylacetate reductase (rxn16086_c0), EC 1.3.1.32
   H+ + NADH + 5-Methylmaleylacetate → NAD + 2-Methyl-3-oxoadipate  (cytosol)
   Genes: NC_010628_1_1438454_1439893 or NC_010628_1_5750483_5749086 or NC_010628_1_6551377_6552798